Cysteine Metabolism in Actinomyces odontolyticus ATCC 17982
Subsystem of EMBL GEMs Actinomyces odontolyticus ATCC 17982, a genome-scale metabolic model of Actinomyces odontolyticus ATCC 17982. It holds 8 reactions and 7 genes.
The model file names no subsystems; reactions are grouped by the subsystem or pathway that their identifiers have in BiGG, VMH, KEGG or MetaCyc, so a group may be only a fragment of its pathway.

1. Alanyl aminopeptidase (cys-gly) (AMPTASECG), EC 3.4.13.18
   Cys-Gly + H2O -> L-Cysteine + Glycine  (cytosol)
   Genes: WP_003792625.1 or WP_003792906.1

2. Cysteine desulfurase (CYSDSF)
   L-Cysteine -> L-Alanine + Sulfur  (cytosol)
   Genes: WP_003792906.1

3. Sulfate adenyltransferase (SADT2), EC 2.7.7.4
   ATP + GTP + H2O + Sulfate -> Adenosine 5'-phosphosulfate + GDP + Phosphate + Diphosphate  (cytosol)
   Genes: WP_003790633.1

4. Adenylyl-sulfate kinase (ADSK), EC 2.7.1.25
   Adenosine 5'-phosphosulfate + ATP -> ADP + H+ + 3'-Phosphoadenylyl sulfate  (cytosol)
   Genes: WP_034512468.1

5. Phosphoadenylyl-sulfate reductase (thioredoxin) (PAPSR), EC 1.8.4.8
   3'-Phosphoadenylyl sulfate + Reduced thioredoxin -> 2 H+ + Adenosine 3',5'-bisphosphate + Sulfite + Oxidized thioredoxin  (cytosol)
   Genes: WP_003791022.1

6. 3',5'-bisphosphate nucleotidase (BPNT), EC 3.1.3.7
   H2O + Adenosine 3',5'-bisphosphate -> AMP + Phosphate  (cytosol)

7. Serine O-acetyltransferase (SERAT), EC 2.3.1.30
   Acetyl-CoA + L-Serine <-> O-Acetyl-L-serine + CoA  (cytosol)
   Genes: WP_034512663.1

8. Cysteine synthase (CYSS), EC 2.5.1.65
   O-Acetyl-L-serine + Hydrogen sulfide -> Acetate + L-Cysteine + H+  (cytosol)
   Genes: WP_003792891.1

Genes: WP_034512468.1, WP_003792625.1, WP_003792906.1, WP_003792891.1, WP_003791022.1, WP_003790633.1, WP_034512663.1